A KEGG organism pathway
Organism: Sphingopyxis sp. FD7 (Prokaryotes > Bacteria > Alphaproteobacteria > Sphingopyxis)
The steps and any description are KEGG's general ones. This genome's genes are matched to them by orthology.
Only part of this genome's gene assignments is listed here.

Genes
- SPYCA_1484: transitional endoplasmic reticulum ATPase [K13525]
- SPYCA_0400: HSP20 family protein [K13993]

This pathway is Protein processing in endoplasmic reticulum - Sphingopyxis sp. FD7.
KEGG pathway spfd04141
Class: Genetic Information Processing > Folding, sorting and degradation
